Transport, Inner Membrane in an organism or community that the file does not name (part 2 of 2)
Subsystem of E. coli iJR904 (bioasp/meneco-pp), a genome-scale metabolic model of an organism or community that the file does not name. It holds 256 reactions.
The model file names no subsystems; reactions are grouped by the subsystem or pathway that their identifiers have in BiGG, VMH, KEGG or MetaCyc, so a group may be only a fragment of its pathway.

- Guanine [periplasm] ⇌ Guanine [cytosol]. Guanine transport via diffusion (periplasm), no gene assigned.
- H2O [periplasm] ⇌ H2O [cytosol]. H2O transport via diffusion (periplasm), no gene assigned.
- Hydrogen sulfide [cytosol] → Hydrogen sulfide [periplasm]. H2s transport (periplasm), no gene assigned.
- Hydrogen [periplasm] ⇌ Hydrogen [cytosol]. Hydrogen transport diffusion (periplasm), no gene assigned.
- 3-hydroxycinnamic acid [periplasm] + H+ [periplasm] ⇌ H+ [cytosol] + 3-hydroxycinnamic acid [cytosol]. 3-hydroxycinnamic acid transport via proton symport, reversible (periplasm), no gene assigned.
- H+ [periplasm] + Hexanoate (n-C6:0) [periplasm] ⇌ Hexanoate (n-C6:0) [cytosol] + H+ [cytosol]. Hexanoate transport via proton symport, reversible (periplasm), no gene assigned.
- ATP C10H12N5O13P3 [cytosol] + H2O [cytosol] + his-L [periplasm] → ADP C10H12N5O10P2 [cytosol] + H+ [cytosol] + his-L [cytosol] + Phosphate [cytosol]. L-histidine transport via ABC system (periplasm) (EC 3.6.3.21), no gene assigned.
- H+ [periplasm] + his-L [periplasm] ⇌ H+ [cytosol] + his-L [cytosol]. L-histidine reversible transport via proton symport (periplasm), no gene assigned.
- hom-L [cytosol] + H+ [periplasm] → H+ [cytosol] + hom-L [periplasm]. L-homoserineserine efflux via proton symport, no gene assigned.
- 3-(3-hydroxy-phenyl)propionate [periplasm] + H+ [periplasm] ⇌ H+ [cytosol] + 3-(3-hydroxy-phenyl)propionate [cytosol]. 3-(3-hydroxyphenyl)propionate transport via proton symport, reversible (periplasm), no gene assigned.
- Hypoxanthine [periplasm] ⇌ Hypoxanthine [cytosol]. Hypoxanthine transport (periplasm), no gene assigned.
- ATP C10H12N5O13P3 [cytosol] + H2O [cytosol] + ile-L [periplasm] → ADP C10H12N5O10P2 [cytosol] + H+ [cytosol] + Phosphate [cytosol] + ile-L [cytosol]. L-isoleucine transport via ABC system (periplasm), no gene assigned.
- H+ [periplasm] + ile-L [periplasm] ⇌ H+ [cytosol] + ile-L [cytosol]. L-isoleucine reversible transport via proton symport (periplasm), no gene assigned.
- Myo-Inositol [periplasm] + Sodium [periplasm] → Sodium [cytosol] + Myo-Inositol [cytosol]. Na+/myo-inositol symporter (periplasm), no gene assigned.
- H+ [periplasm] + Inosine [periplasm] → H+ [cytosol] + Inosine [cytosol]. Inosine transport in via proton symport (periplasm), no gene assigned.
- ATP C10H12N5O13P3 [cytosol] + H2O [cytosol] + Isethionic acid [periplasm] → ADP C10H12N5O10P2 [cytosol] + H+ [cytosol] + Isethionic acid [cytosol] + Phosphate [cytosol]. Isethionate transport via ABC system (periplasm), no gene assigned.
- ATP C10H12N5O13P3 [cytosol] + H2O [cytosol] + KDO(2)-lipid IV(A) [cytosol] → ADP C10H12N5O10P2 [cytosol] + H+ [cytosol] + Phosphate [cytosol] + KDO(2)-lipid IV(A) [periplasm]. KDO(2)-lipid IV A transport via ABC system (periplasm), no gene assigned.
- L-alanine-D-glutamate [periplasm] + H+ [periplasm] → H+ [cytosol] + L-alanine-D-glutamate [cytosol]. L-alanyl-D-glutamate transport in via proton symport (periplasm), no gene assigned.
- L-alanine-L-glutamate [periplasm] + H+ [periplasm] → H+ [cytosol] + L-alanine-L-glutamate [cytosol]. L-alanyl-L-glutamate transport in via proton symport (periplasm), no gene assigned.
- ATP C10H12N5O13P3 [cytosol] + H2O [cytosol] + leu-L [periplasm] → leu-L [cytosol] + ADP C10H12N5O10P2 [cytosol] + H+ [cytosol] + Phosphate [cytosol]. L-leucine transport via ABC system (periplasm), no gene assigned.
- H+ [periplasm] + leu-L [periplasm] ⇌ leu-L [cytosol] + H+ [cytosol]. L-leucine reversible transport via proton symport (periplasm), no gene assigned.
- H+ [periplasm] + Lipoate [periplasm] → H+ [cytosol] + Lipoate [cytosol]. Lipoate transport via proton symport (periplasm), no gene assigned.
- 2 H+ [periplasm] + mal-D [periplasm] → 2 H+ [cytosol] + mal-D [cytosol]. D-Malate transport via proton symport (2 H) (periplasm), no gene assigned.
- ATP C10H12N5O13P3 [cytosol] + H2O [cytosol] + Maltohexaose [periplasm] → Maltohexaose [cytosol] + ADP C10H12N5O10P2 [cytosol] + H+ [cytosol] + Phosphate [cytosol]. Maltohexaose transport via ABC system (periplasm), no gene assigned.
- ATP C10H12N5O13P3 [cytosol] + H2O [cytosol] + Maltopentaose [periplasm] → ADP C10H12N5O10P2 [cytosol] + H+ [cytosol] + Phosphate [cytosol] + Maltopentaose [cytosol]. Maltopentaose transport via ABC system (periplasm), no gene assigned.
- ATP C10H12N5O13P3 [cytosol] + H2O [cytosol] + Maltotriose C18H32O16 [periplasm] → ADP C10H12N5O10P2 [cytosol] + Maltotriose C18H32O16 [cytosol] + H+ [cytosol] + Phosphate [cytosol]. Maltotriose transport via ABC system (periplasm) (EC 3.6.3), no gene assigned.
- ATP C10H12N5O13P3 [cytosol] + H2O [cytosol] + Maltotetraose [periplasm] → ADP C10H12N5O10P2 [cytosol] + H+ [cytosol] + Maltotetraose [cytosol] + Phosphate [cytosol]. Maltotetraose transport via ABC system (periplasm) (EC 3.6.3), no gene assigned.
- ATP C10H12N5O13P3 [cytosol] + H2O [cytosol] + Maltose C12H22O11 [periplasm] → ADP C10H12N5O10P2 [cytosol] + H+ [cytosol] + Phosphate [cytosol] + Maltose C12H22O11 [cytosol]. Maltose transport via ABC system (periplasm) (EC 3.6.3.19), no gene assigned.
- Phosphoenolpyruvate [cytosol] + Maltose C12H22O11 [periplasm] → Pyruvate [cytosol] + Maltose 6'-phosphate [cytosol]. Maltose transport via PEP:Pyr PTS (periplasm), no gene assigned.
- 2 Phosphate [cytosol] + D-Mannose 6-phosphate [periplasm] → D-Mannose 6-phosphate [cytosol] + 2 Phosphate [periplasm]. Mannose-6-phosphate transport via phosphate antiport (periplasm), no gene assigned.
- Phosphoenolpyruvate [cytosol] + D-Mannose [periplasm] → Pyruvate [cytosol] + D-Mannose 6-phosphate [cytosol]. D-mannose transport via PEP:Pyr PTS (periplasm), no gene assigned.
- Melibiose C12H22O11 [cytosol] + H+ [periplasm] → H+ [cytosol] + Melibiose C12H22O11 [periplasm]. Melibiose transport in via antiport (periplasm), no gene assigned.
- Methanol [periplasm] ⇌ Methanol [cytosol]. Methanol reversible transport via diffusion (periplasm), no gene assigned.
- ATP C10H12N5O13P3 [cytosol] + H2O [cytosol] + metsox-S-L [periplasm] → ADP C10H12N5O10P2 [cytosol] + H+ [cytosol] + metsox-S-L [cytosol] + Phosphate [cytosol]. L-methionine S-oxide transport via ABC system (periplasm), no gene assigned.
- ATP C10H12N5O13P3 [cytosol] + H2O [cytosol] + metsox-R-L [periplasm] → metsox-R-L [cytosol] + ADP C10H12N5O10P2 [cytosol] + H+ [cytosol] + Phosphate [cytosol]. L-methionine R-oxide transport via ABC system (periplasm), no gene assigned.
- ATP C10H12N5O13P3 [cytosol] + H2O [cytosol] + met-L [periplasm] → ADP C10H12N5O10P2 [cytosol] + H+ [cytosol] + Phosphate [cytosol] + met-L [cytosol]. L-methionine transport via ABC system (periplasm), no gene assigned.
- H+ [periplasm] + S-Methyl-L-methionine [periplasm] → H+ [cytosol] + S-Methyl-L-methionine [cytosol]. S-methylmethionine permease (periplasm), no gene assigned.
- Phosphoenolpyruvate [cytosol] + D-Mannitol [periplasm] → Pyruvate [cytosol] + D-Mannitol 1-phosphate [cytosol]. Mannitol transport via PEP:Pyr PTS (periplasm), no gene assigned.
- H2O [cytosol] + NMN C11H14N2O8P [periplasm] → H+ [cytosol] + Alpha-D-Ribose 5-phosphate [cytosol] + Nicotinamide [cytosol]. NMN transport via NMN glycohydrolase (periplasm) (EC 3.2.2.14), no gene assigned.
- 2 H+ [periplasm] + Orotate C5H3N2O4 [periplasm] → 2 H+ [cytosol] + Orotate C5H3N2O4 [cytosol]. Orotate transport via proton symport (2 H) (periplasm), no gene assigned.
- ATP C10H12N5O13P3 [cytosol] + H2O [cytosol] + 1,2-didodecanoyl-sn-glycerol 3-phosphate [cytosol] → ADP C10H12N5O10P2 [cytosol] + H+ [cytosol] + 1,2-didodecanoyl-sn-glycerol 3-phosphate [periplasm] + Phosphate [cytosol]. Phosphatidate transport via ABC system (n-C12:0, periplasm), no gene assigned.
- ATP C10H12N5O13P3 [cytosol] + H2O [cytosol] + 1,2-ditetradecanoyl-sn-glycerol 3-phosphate [cytosol] → 1,2-ditetradecanoyl-sn-glycerol 3-phosphate [periplasm] + ADP C10H12N5O10P2 [cytosol] + H+ [cytosol] + Phosphate [cytosol]. Phosphatidate transport via ABC system (n-C14:0, periplasm), no gene assigned.
- ATP C10H12N5O13P3 [cytosol] + H2O [cytosol] + 1,2-ditetradec-7-enoyl-sn-glycerol 3-phosphate [cytosol] → ADP C10H12N5O10P2 [cytosol] + H+ [cytosol] + 1,2-ditetradec-7-enoyl-sn-glycerol 3-phosphate [periplasm] + Phosphate [cytosol]. Phosphatidate transport via ABC system (n-C14:1, periplasm), no gene assigned.
- ATP C10H12N5O13P3 [cytosol] + H2O [cytosol] + 1,2-dihexadecanoyl-sn-glycerol 3-phosphate [cytosol] → ADP C10H12N5O10P2 [cytosol] + H+ [cytosol] + Phosphate [cytosol] + 1,2-dihexadecanoyl-sn-glycerol 3-phosphate [periplasm]. Phosphatidate transport via ABC system (n-C16:0, periplasm), no gene assigned.
- ATP C10H12N5O13P3 [cytosol] + H2O [cytosol] + 1,2-dihexadec-9-enoyl-sn-glycerol 3-phosphate [cytosol] → ADP C10H12N5O10P2 [cytosol] + 1,2-dihexadec-9-enoyl-sn-glycerol 3-phosphate [periplasm] + H+ [cytosol] + Phosphate [cytosol]. Phosphatidate transport via ABC system (n-C16:1, periplasm), no gene assigned.
- ATP C10H12N5O13P3 [cytosol] + H2O [cytosol] + 1,2-dioctadec-11-enoyl-sn-glycerol 3-phosphate [cytosol] → ADP C10H12N5O10P2 [cytosol] + H+ [cytosol] + 1,2-dioctadec-11-enoyl-sn-glycerol 3-phosphate [periplasm] + Phosphate [cytosol]. Phosphatidate transport via ABC system (n-C18:1, periplasm), no gene assigned.
- ATP C10H12N5O13P3 [cytosol] + H2O [cytosol] + Phosphatidylethanolamine (didodecanoyl, n-C12:0) [cytosol] → ADP C10H12N5O10P2 [cytosol] + H+ [cytosol] + Phosphate [cytosol] + Phosphatidylethanolamine (didodecanoyl, n-C12:0) [periplasm]. Phosphatidylethanolamine transport via ABC system (n-C12:0, periplasm), no gene assigned.
- ATP C10H12N5O13P3 [cytosol] + H2O [cytosol] + Phosphatidylethanolamine (ditetradecanoyl, n-C14:0) [cytosol] → ADP C10H12N5O10P2 [cytosol] + H+ [cytosol] + Phosphatidylethanolamine (ditetradecanoyl, n-C14:0) [periplasm] + Phosphate [cytosol]. Phosphatidylethanolamine transport via ABC system (n-C14:0, periplasm), no gene assigned.
- ATP C10H12N5O13P3 [cytosol] + H2O [cytosol] + Phosphatidylethanolamine (ditetradec-7-enoyl, n-C14:1) [cytosol] → ADP C10H12N5O10P2 [cytosol] + H+ [cytosol] + Phosphate [cytosol] + Phosphatidylethanolamine (ditetradec-7-enoyl, n-C14:1) [periplasm]. Phosphatidylethanolamine transport via ABC system (n-C14:1, periplasm), no gene assigned.
- ATP C10H12N5O13P3 [cytosol] + H2O [cytosol] + Phosphatidylethanolamine (dihexadecanoyl, n-C16:0) [cytosol] → ADP C10H12N5O10P2 [cytosol] + H+ [cytosol] + Phosphate [cytosol] + Phosphatidylethanolamine (dihexadecanoyl, n-C16:0) [periplasm]. Phosphatidylethanolamine transport via ABC system (n-C16:0, periplasm), no gene assigned.
- ATP C10H12N5O13P3 [cytosol] + H2O [cytosol] + Phosphatidylethanolamine (dihexadec-9enoyl, n-C16:1) [cytosol] → ADP C10H12N5O10P2 [cytosol] + H+ [cytosol] + Phosphatidylethanolamine (dihexadec-9enoyl, n-C16:1) [periplasm] + Phosphate [cytosol]. Phosphatidylethanolamine transport via ABC system (n-C16:1, periplasm), no gene assigned.
- ATP C10H12N5O13P3 [cytosol] + H2O [cytosol] + Phosphatidylethanolamine (dioctadecanoyl, n-C18:0) [cytosol] → Phosphatidylethanolamine (dioctadecanoyl, n-C18:0) [periplasm] + ADP C10H12N5O10P2 [cytosol] + H+ [cytosol] + Phosphate [cytosol]. Phosphatidylethanolamine transport via ABC system (n-C18:0, periplasm), no gene assigned.
- ATP C10H12N5O13P3 [cytosol] + H2O [cytosol] + Phosphatidylethanolamine (dioctadec-11-enoyl, n-C18:1) [cytosol] → ADP C10H12N5O10P2 [cytosol] + H+ [cytosol] + Phosphatidylethanolamine (dioctadec-11-enoyl, n-C18:1) [periplasm] + Phosphate [cytosol]. Phosphatidylethanolamine transport via ABC system (n-C18:1, periplasm), no gene assigned.
- ATP C10H12N5O13P3 [cytosol] + H2O [cytosol] + Phosphatidylglycerol (ditetradecanoyl, n-C14:0) [cytosol] → Phosphatidylglycerol (ditetradecanoyl, n-C14:0) [periplasm] + ADP C10H12N5O10P2 [cytosol] + H+ [cytosol] + Phosphate [cytosol]. Phosphatidylglycerol transport via ABC system (n-C14:0, periplasm), no gene assigned.
- ATP C10H12N5O13P3 [cytosol] + H2O [cytosol] + Phosphatidylglycerol (dihexadec-9-enoyl, n-C16:1) [cytosol] → Phosphatidylglycerol (dihexadec-9-enoyl, n-C16:1) [periplasm] + ADP C10H12N5O10P2 [cytosol] + H+ [cytosol] + Phosphate [cytosol]. Phosphatidylglycerol transport via ABC system (n-C16:1, periplasm), no gene assigned.
- ATP C10H12N5O13P3 [cytosol] + H2O [cytosol] + Phosphatidylglycerol (dioctadecanoyl, n-C18:0) [cytosol] → ADP C10H12N5O10P2 [cytosol] + H+ [cytosol] + Phosphatidylglycerol (dioctadecanoyl, n-C18:0) [periplasm] + Phosphate [cytosol]. Phosphatidylglycerol transport via ABC system (n-C18:0, periplasm), no gene assigned.
- ATP C10H12N5O13P3 [cytosol] + H2O [cytosol] + Phosphatidylglycerol (dioctadec-11-enoyl, n-C18:1) [cytosol] → ADP C10H12N5O10P2 [cytosol] + Phosphatidylglycerol (dioctadec-11-enoyl, n-C18:1) [periplasm] + H+ [cytosol] + Phosphate [cytosol]. Phosphatidylglycerol transport via ABC system (n-C18:1, periplasm), no gene assigned.
- ATP C10H12N5O13P3 [cytosol] + H2O [cytosol] + Phosphatidylglycerophosphate (didodecanoyl, n-C12:0) [cytosol] → Phosphatidylglycerophosphate (didodecanoyl, n-C12:0) [periplasm] + ADP C10H12N5O10P2 [cytosol] + H+ [cytosol] + Phosphate [cytosol]. Phosphatidylglycerophosphate transport via ABC system (n-C12:0, periplasm), no gene assigned.
- ATP C10H12N5O13P3 [cytosol] + H2O [cytosol] + Phosphatidylglycerophosphate (ditetradecanoyl, n-C14:0) [cytosol] → ADP C10H12N5O10P2 [cytosol] + H+ [cytosol] + Phosphatidylglycerophosphate (ditetradecanoyl, n-C14:0) [periplasm] + Phosphate [cytosol]. Phosphatidylglycerophosphate transport via ABC system (n-C14:0, periplasm), no gene assigned.
- ATP C10H12N5O13P3 [cytosol] + H2O [cytosol] + Phosphatidylglycerophosphate (ditetradec-7-enoyl, n-C14:1) [cytosol] → Phosphatidylglycerophosphate (ditetradec-7-enoyl, n-C14:1) [periplasm] + ADP C10H12N5O10P2 [cytosol] + H+ [cytosol] + Phosphate [cytosol]. Phosphatidylglycerophosphate transport via ABC system (n-C14:1, periplasm), no gene assigned.
- ATP C10H12N5O13P3 [cytosol] + H2O [cytosol] + Phosphatidylglycerophosphate (dihexadec-9-enoyl, n-C16:1) [cytosol] → ADP C10H12N5O10P2 [cytosol] + H+ [cytosol] + Phosphatidylglycerophosphate (dihexadec-9-enoyl, n-C16:1) [periplasm] + Phosphate [cytosol]. Phosphatidylglycerophosphate transport via ABC system (n-C16:1, periplasm), no gene assigned.
- ATP C10H12N5O13P3 [cytosol] + H2O [cytosol] + Phosphatidylglycerophosphate (dioctadecanoyl, n-C18:0) [cytosol] → ADP C10H12N5O10P2 [cytosol] + Phosphatidylglycerophosphate (dioctadecanoyl, n-C18:0) [periplasm] + H+ [cytosol] + Phosphate [cytosol]. Phosphatidylglycerophosphate transport via ABC system (n-C18:0, periplasm), no gene assigned.
- ATP C10H12N5O13P3 [cytosol] + H2O [cytosol] + Phosphatidylglycerophosphate (dioctadec-11-enoyl, n-C18:1) [cytosol] → ADP C10H12N5O10P2 [cytosol] + H+ [cytosol] + Phosphatidylglycerophosphate (dioctadec-11-enoyl, n-C18:1) [periplasm] + Phosphate [cytosol]. Phosphatidylglycerophosphate transport via ABC system (n-C18:1, periplasm), no gene assigned.
- H+ [periplasm] + phe-L [periplasm] ⇌ H+ [cytosol] + phe-L [cytosol]. L-phenylalanine reversible transport via proton symport (periplasm), no gene assigned.
- Propanal [cytosol] ⇌ Propanal [periplasm]. Propanal transport via channel (periplasm), no gene assigned.
- Sodium [periplasm] + Propionate (n-C3:0) [periplasm] → Sodium [cytosol] + Propionate (n-C3:0) [cytosol]. Na+/Propionate symporter (periplasm), no gene assigned.
- H+ [periplasm] + Phenylpropanoate [periplasm] ⇌ H+ [cytosol] + Phenylpropanoate [cytosol]. 3-phenylpropionate transport via proton symport, reversible (periplasm), no gene assigned.
- ATP C10H12N5O13P3 [cytosol] + H2O [cytosol] + L-Prolinylglycine [periplasm] → ADP C10H12N5O10P2 [cytosol] + H+ [cytosol] + Phosphate [cytosol] + L-Prolinylglycine [cytosol]. L-Prolinylglycine (Pro-Gly) transport via ABC system (periplasm), no gene assigned.
- ATP C10H12N5O13P3 [cytosol] + H2O [cytosol] + pro-L [periplasm] → ADP C10H12N5O10P2 [cytosol] + pro-L [cytosol] + H+ [cytosol] + Phosphate [cytosol]. L-proline transport via ABC system (periplasm), no gene assigned.
- H+ [periplasm] + pro-L [periplasm] ⇌ pro-L [cytosol] + H+ [cytosol]. L-proline reversible transport via proton symport (periplasm), no gene assigned.
- Sodium [periplasm] + pro-L [periplasm] → pro-L [cytosol] + Sodium [cytosol]. Na+/Proline-L symporter (periplasm), no gene assigned.
- H+ [periplasm] + Putrescine [periplasm] → Putrescine [cytosol] + H+ [cytosol]. Putrescine transport in via proton symport, no gene assigned.
- Ornithine [cytosol] + Putrescine [periplasm] ⇌ Putrescine [cytosol] + Ornithine [periplasm]. Putrescine/ornithine antiporter (periplasm), no gene assigned.
- Ornithine [cytosol] + arg-L [periplasm] ⇌ Ornithine [periplasm] + arg-L [cytosol]. Arginine/ornithine antiporter (periplasm), no gene assigned.
- Agmatine [cytosol] + arg-L [periplasm] ⇌ Agmatine [periplasm] + arg-L [cytosol]. Arginine/agmatine antiport (periplasm), no gene assigned.
- arg-L [cytosol] + H+ [periplasm] → H+ [cytosol] + arg-L [periplasm]. L-arginine transport out via proton antiport (cytoplasm to periplasm), no gene assigned.
- ATP C10H12N5O13P3 [cytosol] + H2O [cytosol] + Ornithine [periplasm] → ADP C10H12N5O10P2 [cytosol] + H+ [cytosol] + Phosphate [cytosol] + Ornithine [cytosol]. Ornithine transport via ABC system (periplasm) (EC 3.6.3.21), no gene assigned.
- Pyridoxamine [periplasm] → Pyridoxamine [cytosol]. Pyridoxamine import, no gene assigned.
- Pyridoxine [periplasm] → Pyridoxine [cytosol]. Pyridoxine import, no gene assigned.
- Pyridoxal [periplasm] → Pyridoxal [cytosol]. Pyridoxal import, no gene assigned.
- Quinate [periplasm] ⇌ Quinate [cytosol]. Quinate transport (periplasm), no gene assigned.
- ATP C10H12N5O13P3 [cytosol] + H2O [cytosol] + rib-D [periplasm] → ADP C10H12N5O10P2 [cytosol] + H+ [cytosol] + rib-D [cytosol] + Phosphate [cytosol]. D-ribose transport via ABC system (periplasm) (EC 3.6.3.17), no gene assigned.
- H+ [periplasm] + L-Rhamnose [periplasm] → H+ [cytosol] + L-Rhamnose [cytosol]. L-rhamnose transport via proton symport (periplasm), no gene assigned.
- Phosphoenolpyruvate [cytosol] + sbt-D [periplasm] → D-Sorbitol 6-phosphate [cytosol] + Pyruvate [cytosol]. D-sorbitol transport via PEP:Pyr PTS (periplasm), no gene assigned.
- H+ [periplasm] + ser-L [periplasm] ⇌ H+ [cytosol] + ser-L [cytosol]. L-serine reversible transport via proton symport (periplasm), no gene assigned.
- H+ [periplasm] + Shikimate [periplasm] → Shikimate [cytosol] + H+ [cytosol]. Shikimate transport in via proton symport (periplasm), no gene assigned.
- Spermidine [cytosol] + H+ [periplasm] → Spermidine [periplasm] + H+ [cytosol]. Spermidine transport out via proton antiport (periplasm), no gene assigned.
- Phosphoenolpyruvate [cytosol] + Sucrose C12H22O11 [periplasm] → Pyruvate [cytosol] + Sucrose 6-phosphate [cytosol]. Sucrose transport via PEP:Pyr  (periplasm), no gene assigned.
- ATP C10H12N5O13P3 [cytosol] + H2O [cytosol] + Sulfoacetate [periplasm] → ADP C10H12N5O10P2 [cytosol] + H+ [cytosol] + Phosphate [cytosol] + Sulfoacetate [cytosol]. Sulfoacetate transport via ABC system (periplasm), no gene assigned.
- 3 H+ [periplasm] + tartr-D [periplasm] → tartr-D [cytosol] + 3 H+ [cytosol]. D-tartrate transport via proton symport (3 H) (periplasm), no gene assigned.
- ATP C10H12N5O13P3 [cytosol] + H2O [cytosol] + Taurine C2H7NO3S [periplasm] → ADP C10H12N5O10P2 [cytosol] + H+ [cytosol] + Taurine C2H7NO3S [cytosol] + Phosphate [cytosol]. Taurine transport via ABC system (periplasm) (EC 3.6.3.36), no gene assigned.
- Fused thiol:disulfide interchange protein (reduced) [cytosol] + Protein disulfide isomerase II (oxidized) [periplasm] → Protein disulfide isomerase II (reduced) [periplasm] + Fused thiol:disulfide interchange protein (oxidized) [cytosol]. Thiol:disulfide reductase (DsbC), no gene assigned.
- H+ [periplasm] + Thymidine C10H14N2O5 [periplasm] → Thymidine C10H14N2O5 [cytosol] + H+ [cytosol]. Thymidine transport in via proton symport (periplasm), no gene assigned.
- thr-L [cytosol] + H+ [periplasm] → H+ [cytosol] + thr-L [periplasm]. L-threonine efflux transport via proton antiport (periplasm), no gene assigned.
- Thymine C5H6N2O2 [cytosol] + H+ [periplasm] → Thymine C5H6N2O2 [periplasm] + H+ [cytosol]. Thymine transport out via proton antiport (periplasm), no gene assigned.
- Phosphoenolpyruvate [cytosol] + Trehalose [periplasm] → Alpha,alpha'-Trehalose 6-phosphate [cytosol] + Pyruvate [cytosol]. Trehalose transport via PEP:Pyr PTS (periplasm) (EC 2.7.1.69), no gene assigned.
- H+ [periplasm] + trp-L [periplasm] ⇌ trp-L [cytosol] + H+ [cytosol]. L-tryptophan reversible transport via proton symport (periplasm), no gene assigned.
- H+ [periplasm] + tyr-L [periplasm] ⇌ tyr-L [cytosol] + H+ [cytosol]. L-tyrosine reversible transport via proton symport (periplasm), no gene assigned.
- Urea CH4N2O [periplasm] ⇌ Urea CH4N2O [cytosol]. Urea transport via facilitate diffusion (periplasm), no gene assigned.
- H+ [periplasm] + val-L [periplasm] ⇌ H+ [cytosol] + val-L [cytosol]. L-valine reversible transport via proton symport (periplasm), no gene assigned.
- H+ [periplasm] + Xanthine [periplasm] → H+ [cytosol] + Xanthine [cytosol]. Xanthine transport in via proton symport (periplasm), no gene assigned.
- H+ [periplasm] + Xanthosine [periplasm] ⇌ H+ [cytosol] + Xanthosine [cytosol]. Xanthosine transport via proton symport (periplasm), no gene assigned.
- H+ [periplasm] + xylu-L [periplasm] → H+ [cytosol] + xylu-L [cytosol]. L-xylulose transport in via proton symport (periplasm), no gene assigned.
- H+ [periplasm] + xyl-D [periplasm] → H+ [cytosol] + xyl-D [cytosol]. D-xylose transport in via proton symport (periplasm), no gene assigned.
- arab-L [periplasm] + H+ [periplasm] ⇌ H+ [cytosol] + arab-L [cytosol]. L-arabinose transport via proton symport (periplasm), no gene assigned.
- arab-L [cytosol] + H+ [periplasm] → arab-L [periplasm] + H+ [cytosol]. L-arabinose transport via proton antiport (periplasm), no gene assigned.
- ATP C10H12N5O13P3 [cytosol] + H2O [cytosol] + crn-D [periplasm] → ADP C10H12N5O10P2 [cytosol] + H+ [cytosol] + crn-D [cytosol] + Phosphate [cytosol]. D-carnitine transport via ABC system (periplasm), no gene assigned.
- crn-D [periplasm] + H+ [periplasm] ⇌ H+ [cytosol] + crn-D [cytosol]. D-carnitine outward transport (H+ antiport), no gene assigned.
- crn-D [cytosol] + L-Carnitine [periplasm] → crn-D [periplasm] + L-Carnitine [cytosol]. L-carnitine/D-carnitine antiporter (periplasm), no gene assigned.
- ATP C10H12N5O13P3 [cytosol] + cys-L [cytosol] + H2O [cytosol] → ADP C10H12N5O10P2 [cytosol] + cys-L [periplasm] + H+ [cytosol] + Phosphate [cytosol]. L-cysteine export via ABC system (cytoplasm to periplasm) (EC 3.6.3.21), no gene assigned.
- ATP C10H12N5O13P3 [cytosol] + H2O [cytosol] + cys-L [periplasm] → ADP C10H12N5O10P2 [cytosol] + H+ [cytosol] + cys-L [cytosol] + Phosphate [cytosol]. L-cysteine uptake via ABC system (periplasm) (EC 3.6.3.21), no gene assigned.
- cys-L [cytosol] → cys-L [periplasm]. L-cysteine export via facilitated transport, no gene assigned.
- Formate [periplasm] + H+ [periplasm] → H+ [cytosol] + Formate [cytosol]. Formate transport via proton symport (uptake only, periplasm), no gene assigned.
- Formate [cytosol] → Formate [periplasm]. Formate transport via diffusion (cytoplasm to periplasm), no gene assigned.
- ATP C10H12N5O13P3 [cytosol] + Reduced glutathione [cytosol] + H2O [cytosol] → ADP C10H12N5O10P2 [cytosol] + H+ [cytosol] + Phosphate [cytosol] + Reduced glutathione [periplasm]. Glutathione export via ABC system (cytoplasm to periplasm), no gene assigned.
- ATP C10H12N5O13P3 [cytosol] + H2O [cytosol] + Reduced glutathione [periplasm] → Reduced glutathione [cytosol] + ADP C10H12N5O10P2 [cytosol] + H+ [cytosol] + Phosphate [cytosol]. Reduced glutathione via ABC system (periplasm), no gene assigned.
- H+ [cytosol] + Indole [cytosol] → Indole [periplasm] + H+ [periplasm]. Indole transport via proton symport, irreversible (periplasm), no gene assigned.
- H+ [periplasm] + Indole [periplasm] ⇌ Indole [cytosol] + H+ [cytosol]. Indole transport via proton symport, reversible (periplasm), no gene assigned.
- Lactose C12H22O11 [cytosol] + H+ [periplasm] → H+ [cytosol] + Lactose C12H22O11 [periplasm]. Lactose transport via proton aniport (periplasm), no gene assigned.
- H+ [periplasm] + Lactose C12H22O11 [periplasm] ⇌ H+ [cytosol] + Lactose C12H22O11 [cytosol]. Lactose transport via proton symport (periplasm), no gene assigned.
- ATP C10H12N5O13P3 [cytosol] + H2O [cytosol] + lys-L [periplasm] → ADP C10H12N5O10P2 [cytosol] + H+ [cytosol] + Phosphate [cytosol] + lys-L [cytosol]. L-lysine transport via ABC system (periplasm) (EC 3.6.3.21), no gene assigned.
- lys-L [cytosol] + H+ [periplasm] → H+ [cytosol] + lys-L [periplasm]. L-lysine transport out via proton antiport (cytoplasm to periplasm), no gene assigned.
- H+ [periplasm] + lys-L [periplasm] → H+ [cytosol] + lys-L [cytosol]. L-lysine transport in via proton symport (periplasm), no gene assigned.